KBase model GCF_000025345.1: Alternate Carbon Metabolism
Organism: Geodermatophilus obscurus DSM 43160
9 reactions and 7 genes.
The model file names no subsystems; reactions are grouped by the subsystem or pathway that their identifiers have in BiGG, VMH, KEGG or MetaCyc, so a group may be only a fragment of its pathway.

- H2O + LACT <-> D-Glucose + Galactose in the cytosol. Lactose galactohydrolase (EC 3.2.1.108, 3.2.1.23), encoded by GOBS_RS01530. KEGG R06114.
- H2O + Maltopentaose <-> D-Glucose + Maltotetraose in the cytosol. Maltodextrin glucosidase (maltopentaose), encoded by GOBS_RS23945.
- H2O + Maltohexaose <-> D-Glucose + Maltopentaose in the cytosol. Maltodextrin glucosidase (maltohexaose), encoded by GOBS_RS23945.
- H2O + Maltotetraose <-> D-Glucose + Amylotriose in the cytosol. Maltodextrin glucosidase (maltotetraose), encoded by GOBS_RS23945.
- H2O + Maltoheptaose <-> D-Glucose + Maltohexaose in the cytosol. Maltodextrin glucosidase (maltoheptaose), encoded by GOBS_RS23945.
- Maltose + Maltohexaose <-> D-Glucose + Maltoheptaose in the cytosol. Amylomaltase (maltohexaose) (EC 2.4.1.25), encoded by GOBS_RS15115.
- Glycolate + Ubiquinone-8 <-> Glyoxalate + Ubiquinol-8 in the cytosol. Glycolate oxidase, encoded by GOBS_RS23510 and GOBS_RS01240 and GOBS_RS23505 and GOBS_RS23515.
- Glycolate + Menaquinone 8 -> Glyoxalate + Menaquinol 8 in the cytosol. Glycolate oxidase, encoded by GOBS_RS23510 and GOBS_RS01240 and GOBS_RS23505 and GOBS_RS23515.
- Glycolate + 2-Demethylmenaquinone 8 -> Glyoxalate + 2-Demethylmenaquinol 8 in the cytosol. Glycolate oxidase, encoded by GOBS_RS23510 and GOBS_RS01240 and GOBS_RS23505 and GOBS_RS23515.